Pathway: Biosynthesis of nucleotide sugars - Glycine max (soybean)
KEGG pathway gmx01250
Organism: Glycine max (soybean) (Eukaryotes > Plants > Eudicots > Pea family)
The steps and any description are KEGG's general ones. This genome's genes are matched to them by orthology.
Class: Pathway map

[UDP-GlcNAc biosynthesis, eukaryotes, Fru-6P => UDP-GlcNAc (module M00892, complete in this genome)]
(1) D-Fructose 6-phosphate => D-Glucosamine 6-phosphate. L-Glutamine + D-Fructose 6-phosphate <=> L-Glutamate + D-Glucosamine 6-phosphate (R00768, EC 2.6.1.16). Catalysed by glutamine---fructose-6-phosphate transaminase (isomerizing): 100779312, 100792835.
(2) D-Glucosamine 6-phosphate => N-Acetyl-D-glucosamine 6-phosphate. Acetyl-CoA + D-Glucosamine 6-phosphate <=> CoA + N-Acetyl-D-glucosamine 6-phosphate (R02058, EC 2.3.1.4). Catalysed by glucosamine-phosphate N-acetyltransferase: 100499668, 100527897, 106799008.
(3) N-Acetyl-D-glucosamine 6-phosphate <=> N-Acetyl-alpha-D-glucosamine 1-phosphate (R08193, EC 5.4.2.3). Catalysed by phosphoacetylglucosamine mutase: 100804530, 100806886.
(4) N-Acetyl-alpha-D-glucosamine 1-phosphate => UDP-N-acetyl-alpha-D-glucosamine. UTP + N-Acetyl-alpha-D-glucosamine 1-phosphate <=> Diphosphate + UDP-N-acetyl-alpha-D-glucosamine (R00416, EC 2.7.7.23). Catalysed by UDP-N-acetylglucosamine/UDP-N-acetylgalactosamine diphosphorylase: 100798881, 100816876.

[UDP-Glc biosynthesis, Glc => UDP-Glc (module M00549, complete in this genome)]
(1) alpha-D-Glucose => alpha-D-Glucose 6-phosphate. ATP + alpha-D-Glucose <=> ADP + alpha-D-Glucose 6-phosphate (R01786, EC 2.7.1.1). Catalysed by hexokinase: 100776994, 100782127, 100783175, 100783774, 100783775, 100786100, 100786385, 100790064, 100796939, 100796995, 100808324, 100813589, 100817266, 100819464.
(2) alpha-D-Glucose 6-phosphate => D-Glucose 1-phosphate. D-Glucose 1-phosphate <=> alpha-D-Glucose 6-phosphate (R00959, EC 5.4.2.2). Catalysed by phosphoglucomutase: 100778321, 100780166, 100801499, 100802730, 100802789, 106798415.
(3) D-Glucose 1-phosphate => UDP-glucose. UTP + D-Glucose 1-phosphate <=> Diphosphate + UDP-glucose (R00289, EC 2.7.7.64, 2.7.7.9). Catalysed by UTP--glucose-1-phosphate uridylyltransferase: 100785576, 100790112, 100794066, 100812583; UDP-sugar pyrophosphorylase: 100793599, USP1 (778158).

[UDP-Xyl/L-Ara biosynthesis, UDP-Glc => UDP-Xyl => UDP-L-Ala (module M00997, complete in this genome)]
(1) UDP-glucose => UDP-glucuronate. UDP-glucose + H2O + 2 NAD+ <=> UDP-glucuronate + 2 NADH + 2 H+ (R00286, EC 1.1.1.22). Catalysed by UDPglucose 6-dehydrogenase: 100781197, 100794368, 100799142, 100802280, 100803962, 100810907, 100820448, UGD1 (548074).
(2) UDP-glucuronate => UDP-D-xylose. UDP-glucuronate <=> UDP-D-xylose + CO2 (R01384, EC 4.1.1.35). Catalysed by UDP-glucuronate decarboxylase: 100779584, 100782830, 100782935, 100783463, 100787009, 100790835, 100797554, 100804048, 100806073, 100809832, 100813832, 100816443, 100818771, 100819843, 114819094; UDP-apiose/xylose synthase: 100790039, 100790423, 100792879, 100794735, 100811095, 100814699, 102667779.
(3) UDP-D-xylose <=> UDP-L-arabinose. UDP-L-arabinose <=> UDP-D-xylose (R01473, EC 5.1.3.5). Catalysed by UDP-arabinose 4-epimerase: 100775308, 100783060, 100783397, 100792055.

[UDP-L-Rha biosynthesis, UDP-Glc => UDP-L-Rha (module M01021, complete in this genome)]
(1) UDP-glucose => UDP-4-dehydro-6-deoxy-D-glucose. UDP-glucose <=> UDP-4-dehydro-6-deoxy-D-glucose + H2O (R00293, EC 4.2.1.76). Catalysed by UDP-glucose 4,6-dehydratase: 100775641, 100776241, 100785885, 100789644, 100789909, 100803187, 100810341.
(2) UDP-4-dehydro-6-deoxy-D-glucose <=> UDP-4-keto-rhamnose (R08704, EC 1.1.1.-, 5.1.3.-). Catalysed by 3,5-epimerase/4-reductase: 100781643.
(3) UDP-4-keto-rhamnose => UDP-L-rhamnose. UDP-4-keto-rhamnose + NADPH + H+ <=> UDP-L-rhamnose + NADP+ (R08705, EC 1.1.1.-). Catalysed by 3,5-epimerase/4-reductase: 100781643.

[UDP-GlcA biosynthesis, myo-inositol => GlcA => UDP-GlcA (module M00994, complete in this genome)]
(1) myo-Inositol => D-Glucuronate. myo-Inositol + Oxygen <=> D-Glucuronate + H2O (R01184, EC 1.13.99.1). Catalysed by inositol oxygenase: 100777649, 100788665, 100791726, 100794523, 100809388.
(2) D-Glucuronate => D-Glucuronate 1-phosphate. ATP + D-Glucuronate <=> ADP + D-Glucuronate 1-phosphate (R01476, EC 2.7.1.43). Catalysed by glucuronokinase: 100793412.
(3) D-Glucuronate 1-phosphate => UDP-glucuronate. UTP + D-Glucuronate 1-phosphate <=> Diphosphate + UDP-glucuronate (R01381, EC 2.7.7.64). Catalysed by UDP-sugar pyrophosphorylase: 100793599, USP1.

[GDP-Man biosynthesis, Man => GDP-Man (module M01015, complete in this genome)]
(1) D-Mannose => D-Mannose 6-phosphate. ATP + D-Mannose <=> ADP + D-Mannose 6-phosphate (R01326, EC 2.7.1.1). Catalysed by hexokinase: 100776994, 100782127, 100783175, 100783774, 100783775, 100786100, 100786385, 100790064, 100796939, 100796995, 100808324, 100813589, 100817266, 100819464.
(2) D-Mannose 6-phosphate <=> D-Mannose 1-phosphate (R01818, EC 5.4.2.8). Catalysed by phosphomannomutase: 100819768, PMM (732605).
(3) D-Mannose 1-phosphate => GDP-mannose. GTP + D-Mannose 1-phosphate <=> Diphosphate + GDP-mannose (R00885, EC 2.7.7.13). Catalysed by mannose-1-phosphate guanylyltransferase: GMP1 (100777120), GMP2 (100779367), 100780801, 100782402, 100808375, 100817201, 100818016.

[UDP-L-Ara biosynthesis, L-Ala => UDP-L-Ala (module M00998, complete in this genome)]
(1) L-Arabinose => beta-L-Arabinose 1-phosphate. ATP + L-Arabinose <=> ADP + beta-L-Arabinose 1-phosphate (R01754, EC 2.7.1.46). Catalysed by L-arabinokinase: 100306164, 100787860.
(2) beta-L-Arabinose 1-phosphate => UDP-L-arabinose. UTP + beta-L-Arabinose 1-phosphate <=> Diphosphate + UDP-L-arabinose (R03077, EC 2.7.7.64). Catalysed by UDP-sugar pyrophosphorylase: 100793599, USP1.

[GDP-L-Fuc biosynthesis, GDP-Man => GDP-L-Fuc (module M01016, complete in this genome)]
(1) GDP-mannose => GDP-4-dehydro-6-deoxy-D-mannose. GDP-mannose <=> GDP-4-dehydro-6-deoxy-D-mannose + H2O (R00888, EC 4.2.1.47). Catalysed by GDPmannose 4,6-dehydratase: 100777692, 100797782.
(2) GDP-4-dehydro-6-deoxy-D-mannose => GDP-L-fucose. GDP-L-fucose + NADP+ <=> GDP-4-dehydro-6-deoxy-D-mannose + NADPH + H+ (R05692, EC 1.1.1.271). Catalysed by GDP-L-fucose synthase: 100776301, 100793356.

[GDP-L-Fuc biosynthesis, L-Fuc => GDP-L-Fuc (module M01001, complete in this genome)]
(1) L-Fucose => L-Fucose 1-phosphate. ATP + L-Fucose <=> ADP + L-Fucose 1-phosphate (R03161, EC 2.7.1.52). Catalysed by fucokinase / fucose-1-phosphate guanylyltransferase: 100776147, 100803620.
(2) L-Fucose 1-phosphate => GDP-L-fucose. GTP + L-Fucose 1-phosphate <=> Diphosphate + GDP-L-fucose (R01951, EC 2.7.7.30). Catalysed by fucokinase / fucose-1-phosphate guanylyltransferase: 100776147, 100803620.

[CMP-KDO biosynthesis, ribulose-5P => CMP-KDO (module M00063, partly present)]
(1) D-Ribulose 5-phosphate => D-Arabinose 5-phosphate. D-Arabinose 5-phosphate <=> D-Ribulose 5-phosphate (R01530, EC 5.3.1.13). Catalysed by arabinose-5-phosphate isomerase: 100805755.
(2) D-Arabinose 5-phosphate => 3-Deoxy-D-manno-octulosonate 8-phosphate. 3-Deoxy-D-manno-octulosonate 8-phosphate + Orthophosphate <=> Phosphoenolpyruvate + D-Arabinose 5-phosphate + H2O (R03254, EC 2.5.1.55). Catalysed by 2-dehydro-3-deoxyphosphooctonate aldolase (KDO 8-P synthase): 100809120, 100810842.
(3) 3-Deoxy-D-manno-octulosonate 8-phosphate => 3-Deoxy-D-manno-octulosonate. Reaction R03350. No gene is listed for this step.
(4) 3-Deoxy-D-manno-octulosonate => CMP-3-deoxy-D-manno-octulosonate. CTP + 3-Deoxy-D-manno-octulosonate <=> Diphosphate + CMP-3-deoxy-D-manno-octulosonate (R03351, EC 2.7.7.38). Catalysed by 3-deoxy-manno-octulosonate cytidylyltransferase (CMP-KDO synthetase): 100800647, 100818593.

[Further reactions]
  D-Fructose 6-phosphate <=> D-Mannose 6-phosphate. D-Mannose 6-phosphate <=> D-Fructose 6-phosphate (R00772, EC 5.3.1.8). Catalysed by mannose-6-phosphate isomerase: 100792369, 100792869, 100805195, 100815644.
  N-Acetyl-alpha-D-galactosamine 1-phosphate => UDP-N-acetyl-D-galactosamine. UTP + N-Acetyl-alpha-D-galactosamine 1-phosphate <=> Diphosphate + UDP-N-acetyl-D-galactosamine (R10183, EC 2.7.7.83). Catalysed by UDP-N-acetylglucosamine/UDP-N-acetylgalactosamine diphosphorylase: 100798881, 100816876.
  N-Acetyl-D-glucosamine => N-Acetyl-D-glucosamine 6-phosphate. ATP + N-Acetyl-D-glucosamine <=> ADP + N-Acetyl-D-glucosamine 6-phosphate (R01201, EC 2.7.1.59). Catalysed by N-acetylglucosamine kinase: 100808568.
  alpha-D-Galactose 1-phosphate => UDP-alpha-D-galactose. UDP-glucose + alpha-D-Galactose 1-phosphate <=> D-Glucose 1-phosphate + UDP-alpha-D-galactose (R00955, EC 2.7.7.12). Catalysed by UDPglucose--hexose-1-phosphate uridylyltransferase: 100777342.
  UDP-glucuronate <=> UDP-D-galacturonate (R01385, EC 5.1.3.6). Catalysed by UDP-glucuronate 4-epimerase: 100778050, 100786653, 100788035, 100788739, 100790218, 100795967, 100803127, 100811409, 100818071, 100818861, 100819586.
  UDP-glucose <=> UDP-alpha-D-galactose (R00291, EC 5.1.3.2). Catalysed by UDP-glucose 4-epimerase: 100781806, 100792137, 100803483, 100805114, 100809394, 100812565, 100818509.
  D-Glucose 1-phosphate => ADP-glucose. ATP + D-Glucose 1-phosphate <=> Diphosphate + ADP-glucose (R00948, EC 2.7.7.27). Catalysed by glucose-1-phosphate adenylyltransferase: 100786313, 100789920, 100790187, 100790220, 100792088, 100793757, 100796717, 100798736, 100799431, 100805739, 100808791, 100810451, 100814910, 100818512.
  GDP-mannose <=> GDP-L-galactose (R00889, EC 5.1.3.18). Catalysed by GDP-D-mannose 3', 5'-epimerase: GME1 (100527798), 100780764, 100794772, 100797618, 100806498.
  GDP-mannose <=> GDP-L-gulose (R07672, EC 5.1.3.18). Catalysed by GDP-D-mannose 3', 5'-epimerase: GME1, 100780764, 100794772, 100797618, 100806498.
  alpha-D-Glucose 6-phosphate <=> D-Fructose 6-phosphate (R13199, EC 5.3.1.9). Catalysed by glucose-6-phosphate isomerase: 100791285, 100791496, 100798134, 100807719, 100809452, 100814915, 100818441.
  UDP-glucose => UDP-6-sulfoquinovose. UDP-glucose + Sulfite <=> UDP-6-sulfoquinovose + H2O (R05775, EC 3.13.1.1). Catalysed by UDP-sulfoquinovose synthase: 100805019, 100816616.
  UDP-glucuronate => UDP-apiose. UDP-glucuronate <=> UDP-apiose + CO2 (R01386). Catalysed by UDP-apiose/xylose synthase: 100790039, 100790423, 100792879, 100794735, 100811095, 100814699, 102667779.
  UDP-L-arabinose <=> UDP-L-arabinofuranose (R09009, EC 5.4.99.30). Catalysed by reversibly glycosylated polypeptide / UDP-arabinopyranose mutase: 100778301, 100778357, 100783948, 100784882, 100788017, 100797033, 100803287, 100809983, 100816315, 121172616.
  D-Fructose => D-Fructose 6-phosphate. ATP + D-Fructose <=> ADP + D-Fructose 6-phosphate (R00760, EC 2.7.1.1, 2.7.1.4). Catalysed by hexokinase: 100776994, 100782127, 100783175, 100783774, 100783775, 100786100, 100786385, 100790064, 100796939, 100796995, 100808324, 100813589, 100817266, 100819464; fructokinase: 100775586, 100778752, 100780082, 100791294, 100792618, 100796471, 100797023, 100803713, 100812560, 100814192, 100816740, 100818404.
  D-Glucosamine => D-Glucosamine 6-phosphate. ATP + D-Glucosamine <=> ADP + D-Glucosamine 6-phosphate (R01961, EC 2.7.1.1). Catalysed by hexokinase: 100776994, 100782127, 100783175, 100783774, 100783775, 100786100, 100786385, 100790064, 100796939, 100796995, 100808324, 100813589, 100817266, 100819464.
  D-Galacturonate => 1-Phospho-alpha-D-galacturonate. ATP + D-Galacturonate <=> ADP + 1-Phospho-alpha-D-galacturonate (R01980, EC 2.7.1.44). Catalysed by galacturonokinase: 100795881.
  N-Acetyl-D-galactosamine => N-Acetyl-alpha-D-galactosamine 1-phosphate. N-Acetyl-D-galactosamine + ATP <=> N-Acetyl-alpha-D-galactosamine 1-phosphate + ADP (R08967, EC 2.7.1.157). Catalysed by N-acetylgalactosamine kinase: 100796793, 100803230.

[Modules complete in this genome]
  UDP-Glc biosynthesis, Glc => UDP-Glc (M00549)
  UDP-GlcNAc biosynthesis, eukaryotes, Fru-6P => UDP-GlcNAc (M00892)
  UDP-L-Ara biosynthesis, L-Ala => UDP-L-Ala (M00998)
  GDP-L-Fuc biosynthesis, GDP-Man => GDP-L-Fuc (M01016)
  UDP-Xyl/L-Ara biosynthesis, UDP-Glc => UDP-Xyl => UDP-L-Ala (M00997)
  UDP-GlcA/GalA biosynthesis, UDP-Glc => UDP-GlcA => UDP-GalA (M00999)
  UDP-L-Rha biosynthesis, UDP-Glc => UDP-L-Rha (M01021)
  UDP-GlcA biosynthesis, myo-inositol => GlcA => UDP-GlcA (M00994)
  UDP-GlcNAc biosynthesis, GlcNAc => UDP-GlcNAc (M01003)
  GDP-Man biosynthesis, Man => GDP-Man (M01015)
  GDP-L-Fuc biosynthesis, L-Fuc => GDP-L-Fuc (M01001)
  GDP-Man biosynthesis, Fru-6P => GDP-Man (M01000)
